One subsystem of 818.23 (emmamglass/PATHGENN), a genome-scale metabolic model of Bacteroides thetaiotaomicron: 3 reactions and 1 gene.
The model file names no subsystems; reactions are grouped by the subsystem or pathway that their identifiers have in BiGG, VMH, KEGG or MetaCyc, so a group may be only a fragment of its pathway.
The model names genes by KEGG entries, such as dug:HH213_15390. These are probably homologs, not this organism's own genes.

- Trinitrotoluene + 2 NADPH + 2 H+ <-> 4-Hydroxylamino-2,6-dinitrotoluene + H2O + 2 NADP in the cytosol. rxn07804 (EC 1.-.-.-), encoded by dug:HH213_15390.
- 2 NADH + 2 H+ + Trinitrotoluene <-> H2O + 2 NAD + 4-Hydroxylamino-2,6-dinitrotoluene in the cytosol. rxn07807 (EC 1.-.-.-), encoded by dug:HH213_15390.
- 2 NADH + 2 H+ + Trinitrotoluene <-> 2-Hydroxylamino-4,6-dinitrotoluene + H2O + 2 NAD in the cytosol. rxn07832 (EC 1.-.-.-), encoded by dug:HH213_15390.

Subsystem: Nitrotoluene degradation